SRR9206104.asm1 (Gibbons-Lab/2021_microbiome_course_data): Pyruvate metabolism
Organism: an organism or community that the file does not name
20 reactions and 29 genes.
The model file names no subsystems; reactions are grouped by the subsystem or pathway that their identifiers have in BiGG, VMH, KEGG or MetaCyc, so a group may be only a fragment of its pathway.

1. AADb
   Acetate + ATP <-> Acetyl-adenylate + Diphosphate  (cytosol)
   Genes: k141_603_49

2. AADa
   Acetyl-adenylate + CoA <-> Acetyl-CoA + AMP  (cytosol)
   Genes: k141_603_49

3. Acetaldehyde dehydrogenase (acetylating) (ACALD), EC 1.2.1.10
   Acetaldehyde + CoA + NAD+ <-> Acetyl-CoA + H+ + NADH  (cytosol)
   Genes: k141_692_294 or k141_852_239

4. Phosphotransacetylase (PTAr), EC 2.3.1.8
   Acetyl-CoA + Phosphate <-> Acetyl phosphate + CoA  (cytosol)
   Genes: k141_1084_129 or k141_603_13

5. Acetate kinase (ACKr), EC 2.7.2.1, 2.7.2.15
   Acetate + ATP <-> Acetyl phosphate + ADP  (cytosol)
   Genes: k141_1085_337 or k141_603_14

6. Succinyl-CoA:acetate CoA transferase (SUCOAACTr), EC 2.8.3.18
   Acetate + Succinyl-CoA <-> Acetyl-CoA + Succinate  (cytosol)
   Genes: k141_325_82

7. 2-alpha-Hydroxyethylthiamine diphosphate lipoamide (ACLS_d)
   Hydroxy ethyl Thiamin diphosphate + Lipoamide <-> S-Acetyldihydrolipoamide + Thiamine diphosphate  (cytosol)
   Genes: k141_747_81

8. Acetyl-CoA synthetase (ACS), EC 6.2.1.1
   Acetate + ATP + CoA -> Acetyl-CoA + AMP + Diphosphate  (cytosol)
   Genes: k141_603_49

9. Alcohol dehydrogenase (L-lactaldehyde) (ALCD22_L), EC 1.1.1.21, 1.1.1.6, 1.1.1.78
   L-Lactaldehyde + NAD+ <-> H+ + Methylglyoxal + NADH  (cytosol)
   Genes: k141_1085_255 or k141_824_91

10. MLG
   Reduced glutathione + H+ + Methylglyoxal -> S-lactoyl-glutathione  (cytosol)
   Genes: k141_466_74

11. SLGH
   H2O + S-lactoyl-glutathione -> Reduced glutathione + 2 H+ + D-Lactate  (cytosol)
   Genes: k141_805_108

12. D-lactate dehydrogenase (LDH_D), EC 1.1.1.28
   D-Lactate + NAD+ <-> H+ + NADH + Pyruvate  (cytosol)
   Genes: k141_466_67

13. Pyruvate formate lyase (PFL), EC 2.3.1.54
   CoA + Pyruvate -> Acetyl-CoA + Formate  (cytosol)
   Genes: k141_477_50 or k141_477_51 or k141_824_137 or (k141_477_50 and k141_477_51) or (k141_824_136 and k141_824_137)

14. Pyruvate flavodoxin oxidoreductase (PFOR), EC 1.2.7.-, 1.2.7.1
   CoA + Flavodoxin (oxidized) - obsolete + H+ + Pyruvate -> Acetyl-CoA + CO2 + Flavodoxin (reduced) - obsolete  (cytosol)
   Genes: (k141_692_205 and k141_850_13) or (k141_747_80 and k141_850_13)

15. Aldose reductase (acetol) (ALR3)
   Acetol cytosol + H+ + NADPH -> (S)-Propane-1,2-diol + NADP+  (cytosol)
   Genes: k141_1085_238 or k141_540_128 or k141_805_102

16. Sodium transport out via ABC system (NAabcO), EC 3.6.3.15, 3.6.3.7
   ATP [cytosol] + H2O [cytosol] + Sodium [cytosol] -> ADP [cytosol] + H+ [cytosol] + Sodium [extracellular space] + Phosphate [cytosol]
   Genes: k141_692_245 or (k141_692_147 and k141_692_148)

17. Oxaloacetate decarboxylase (OAADC), EC 1.1.1.38, 1.1.1.40, 4.1.1.3
   H+ + Oxaloacetate -> CO2 + Pyruvate  (cytosol)
   Genes: k141_1084_129 or k141_850_49

18. Oxaloacetate decarboxylase sodium pump (OAADCS)
   H+ [cytosol] + 2 Sodium [cytosol] + Oxaloacetate [cytosol] -> CO2 [cytosol] + 2 Sodium [periplasm] + Pyruvate [cytosol]
   Genes: k141_1084_62 and k141_850_49

19. Alcohol dehydrogenase  reverse rxn  acetaldehyde   ethanol (ALCD2ir), EC 1.1.1.1, 1.1.1.71
   Acetaldehyde + H+ + NADH <-> Ethanol + NAD+  (cytosol)
   Genes: k141_852_239

20. Alcohol dehydrogenase (ethanol) (ALCD2x), EC 1.1.1.1, 1.1.1.71
   Ethanol + NAD+ <-> Acetaldehyde + H+ + NADH  (cytosol)
   Genes: k141_692_294 or k141_824_91 or k141_852_239

Genes: k141_603_49, k141_692_294, k141_852_239, k141_1085_337, k141_603_14, k141_747_81, k141_1085_255, k141_824_91, k141_1085_238, k141_540_128, k141_805_102, k141_466_67, k141_466_74, k141_692_245, k141_692_147, k141_692_148, k141_1084_129, k141_850_49, k141_1084_62, k141_477_50, k141_477_51, k141_824_137, k141_824_136, k141_692_205, k141_850_13, k141_747_80, k141_603_13, k141_805_108, k141_325_82